One subsystem of GCF_020709245.1 (pascalaldo/bigg_models_data), a genome-scale metabolic model of an organism or community that the file does not name: 7 reactions and 16 genes.
The model file names no subsystems; reactions are grouped by the subsystem or pathway that their identifiers have in BiGG, VMH, KEGG or MetaCyc, so a group may be only a fragment of its pathway.

reaction | equation | compartment | EC | gene rule | PMID
ATP synthase (four protons for one ATP) (periplasm) | ADP [cytosol] + 4 H+ [periplasm] + Phosphate [cytosol] <-> ATP [cytosol] + H2O [cytosol] + 3 H+ [cytosol] | several | 3.6.3.14 | CLOINNGCF_020709245_00510 or (CLOINNGCF_020709245_00505 and CLOINNGCF_020709245_00510) | -
Calcium transport via ABC system | ATP [cytosol] + Calcium [extracellular space] + H2O [cytosol] -> ADP [cytosol] + Calcium [cytosol] + H+ [cytosol] + Phosphate [cytosol] | several | 3.6.3.8 | CLOINNGCF_020709245_07995 or CLOINNGCF_020709245_19695 | -
Nitrite Reductase (NADH) | 5 H+ + 3 NADH + Nitrite -> 2 H2O + 3 NAD+ + Ammonium | cytosol | 1.7.1.15, 1.7.1.4 | CLOINNGCF_020709245_11750 or CLOINNGCF_020709245_17910 | -
Quinol monooxygenase (Ubiquinol-8) | 2 O2 + Ubiquinol-8 -> 2 H+ + 2 Superoxide anion + Ubiquinone-8 | cytosol | - | - | -
Thioredoxin reductase (NADPH) | H+ + NADPH + Oxidized thioredoxin -> NADP+ + Reduced thioredoxin | cytosol | 1.6.4.5, 1.8.1.9 | CLOINNGCF_020709245_04500 or CLOINNGCF_020709245_06465 or CLOINNGCF_020709245_16140 or CLOINNGCF_020709245_16145 or CLOINNGCF_020709245_18410 or CLOINNGCF_020709245_19830 or CLOINNGCF_020709245_20355 or CLOINNGCF_020709245_20360 | -
Cytochrome oxidase bd (menaquinol-8: 2 protons) (periplasm) | 2 H+ [cytosol] + Menaquinol 8 [cytosol] + 0.5 O2 [cytosol] -> H2O [cytosol] + 2 H+ [periplasm] + Menaquinone 8 [cytosol] | several | - | CLOINNGCF_020709245_00255 | -
NADPH Quinone Reductase (Menaquinone-8) | H+ + Menaquinone 8 + NADPH -> Menaquinol 8 + NADP+ | cytosol | - | CLOINNGCF_020709245_12620 | -

Genes: CLOINNGCF_020709245_00510, CLOINNGCF_020709245_00505, CLOINNGCF_020709245_07995, CLOINNGCF_020709245_19695, CLOINNGCF_020709245_00255, CLOINNGCF_020709245_12620, CLOINNGCF_020709245_11750, CLOINNGCF_020709245_17910, CLOINNGCF_020709245_04500, CLOINNGCF_020709245_06465, CLOINNGCF_020709245_16140, CLOINNGCF_020709245_16145, CLOINNGCF_020709245_18410, CLOINNGCF_020709245_19830, CLOINNGCF_020709245_20355, CLOINNGCF_020709245_20360

Subsystem: Oxidative Phosphorylation